Cardiolipin Biosynthesis CL(18:1(9Z)/20:2(11Z,14Z)/18:2(9Z,12Z)/20:2(11Z,14Z)) (SMP0215218)

Organism: Homo sapiens
Category: Metabolite Pathway / Metabolic

Reactions among these elements
1. Dihydroxyacetone phosphate + NADH => Glycerol 3-phosphate + NAD; enzyme: Glycerol-3-phosphate dehydrogenase [NAD(+)], cytoplasmic (GPD1)
2. Oleoyl-CoA + Glycerol 3-phosphate => Coenzyme A + LysoPA(18:1(9Z)/0:0); enzyme: Glycerol-3-phosphate acyltransferase (GPAM), glycerol-3-phosphate acyltransferase
3. LysoPA(18:1(9Z)/0:0) + Eicosadienoyl-CoA => Coenzyme A + PA(18:1(9Z)/20:2(11Z,14Z)); enzyme: 1-Acyl-sn-glycerol-3-phosphate acyltransferase epsilon

Proteins
Glycerol-3-phosphate dehydrogenase [NAD(+)], cytoplasmic (GPD1, P21695); 1-Acyl-sn-glycerol-3-phosphate acyltransferase epsilon (AGPAT5, Q9NUQ2); Phosphatidate cytidylyltransferase 2 (CDS2, O95674); CDP-diacylglycerol--glycerol-3-phosphate 3-phosphatidyltransferase, mitochondrial (PGS1, Q32NB8); Phosphatidylglycerophosphatase and protein-tyrosine phosphatase 1 (PTPMT1, Q8WUK0); Cardiolipin synthase (CRLS1, Q9UJA2); Glycerol-3-phosphate acyltransferase

Genes in the diagram
GPAM

Metabolites
Coenzyme A; Cytidine monophosphate; Cytidine triphosphate; Dihydroxyacetone phosphate; Eicosadienoyl-CoA; Glycerol 3-phosphate; Hydrogen Ion; LysoPA(18:1(9Z)/0:0); NAD; NADH; Oleoyl-CoA; PA(18:1(9Z)/20:2(11Z,14Z)); PG(16:0/16:0); Phosphate; Pyrophosphate; Water

Description
Cardiolipin (CL) is an important component of the inner mitochondrial membrane where it constitutes about 20% of the total lipid composition. It is essential for the optimal function of numerous enzymes that are involved in mitochondrial energy metabolism (Wikipedia). Cardiolipin biosynthesis occurs mainly in the mitochondria, but there also exists an alternative synthesis route for CDP-diacylglycerol that takes place in the endoplasmic reticulum. This second route may supplement this pathway. All membrane-localized enzymes are coloured dark green in the image. First, dihydroxyacetone phosphate (or glycerone phosphate) from glycolysis is used by the cytosolic enzyme glycerol-3-phosphate dehydrogenase [NAD(+)] to synthesize sn-glycerol 3-phosphate. Second, the mitochondrial outer membrane enzyme glycerol-3-phosphate acyltransferase esterifies an acyl-group to the sn-1 position of sn-glycerol 3-phosphate to form 1-acyl-sn-glycerol 3-phosphate (lysophosphatidic acid or LPA). Third, the enzyme 1-acyl-sn-glycerol-3-phosphate acyltransferase converts LPA into phosphatidic acid (PA or 1,2-diacyl-sn-glycerol 3-phosphate) by esterifying an acyl-group to the sn-2 position of the glycerol backbone. PA is then transferred to the inner mitochondrial membrane to continue cardiolipin synthesis. Fourth, magnesium-dependent phosphatidate cytidylyltransferase catalyzes the conversion of PA into CDP-diacylglycerol. Fifth, CDP-diacylglycerol--glycerol-3-phosphate 3-phosphatidyltransferase synthesizes phosphatidylglycerophosphate (PGP). Sixth, phosphatidylglycerophosphatase and protein-tyrosine phosphatase dephosphorylates PGP to form phosphatidylglycerol (PG). Last, cardiolipin synthase catalyzes the synthesis of cardiolipin by transferring a phosphatidyl group from a second CDP-diacylglycerol to PG. It requires a divalent metal cation cofactor.

References
PMID 16678169, PMID 21173190, PMID 22409430, PMID 18238778, PMID 16460752, PMID 24549054, PMID 7772607, PMID 14702039, PMID 17974005